n-Phenylalkanoic acid degradation in Aromatoleum aromaticum EbN1
Subsystem of Azoarcus_sp._EbN1_SEED_model (yw595/SEED), a genome-scale metabolic model of Aromatoleum aromaticum EbN1. It holds 6 reactions and 12 genes.

1. Palmitate:CoA ligase (AMP-forming) (rxn00947), EC 6.2.1.3
   ATP + CoA + H+ + Palmitate -> PPi + AMP + Palmitoyl-CoA  (cytosol)
   Genes: (peg.1194) or (peg.2534) or (peg.2537) or (peg.2582) or (peg.2730) or (peg.3573) or (peg.4588)

2. myristoyl-CoA:acetylCoA C-myristoyltransferase (rxn02804), EC 2.3.1.16
   Acetyl-CoA + Myristoyl-CoA <-> CoA + 3-Oxopalmitoyl-CoA  (cytosol)
   Genes: (peg.1193) or (peg.1766) or (peg.1771) or (peg.2953) or (peg.4599)

3. Hexanoyl-CoA:acetyl-CoA C-acyltransferase (rxn03248), EC 2.3.1.16
   Acetyl-CoA + Hexanoyl-CoA <-> CoA + 3-Oxooctanoyl-CoA  (cytosol)
   Genes: (peg.1193) or (peg.1766) or (peg.1771) or (peg.2953) or (peg.4599)

4. Decanoyl-CoA:acetyl-CoA C-acyltransferase (rxn03243), EC 2.3.1.16
   Acetyl-CoA + Decanoyl-CoA <-> CoA + 3-Oxododecanoyl-CoA  (cytosol)
   Genes: (peg.1193) or (peg.1766) or (peg.1771) or (peg.2953) or (peg.4599)

5. Lauroyl-CoA:acetyl-CoA C-acyltransferase (rxn06510), EC 2.3.1.16
   Acetyl-CoA + Lauroyl-CoA <-> CoA + 3-Oxotetradecanoyl-CoA  (cytosol)
   Genes: (peg.1193) or (peg.1766) or (peg.1771) or (peg.2953) or (peg.4599)

6. Octanoyl-CoA:acetyl-CoA C-acyltransferase (rxn02680), EC 2.3.1.16
   Acetyl-CoA + Octanoyl-CoA <-> CoA + 3-Oxodecanoyl-CoA  (cytosol)
   Genes: (peg.1193) or (peg.1766) or (peg.1771) or (peg.2953) or (peg.4599)

Genes: peg.1194, peg.2534, peg.2537, peg.2582, peg.2730, peg.3573, peg.4588, peg.1193, peg.1766, peg.1771, peg.2953, peg.4599